A KEGG organism pathway
Organism: Sagittula sp. P11 (Prokaryotes > Bacteria > Alphaproteobacteria > Sagittula)
Projected from a reference pathway through KEGG orthologs, so not all of it need apply to this organism.

## Interactions and regulation (reference wiring, genes placed by orthology)
- nifS/CDO87_00190 [iscS] activates CDO87_06880 [TST].
- nifS/CDO87_00190 [iscS] activates CDO87_00975 [tusA].
- moaD/CDO87_21000 [moaD] activates CDO87_06525 [MOCS2B].

## Genes
- CDO87_00190: aminotransferase [K04487; EC 2.8.1.7]
- nifS (CDO87_16425): cysteine desulfurase NifS [K04487; EC 2.8.1.7]
- CDO87_06880: 3-mercaptopyruvate sulfurtransferase [K01011; EC 2.8.1.1, 2.8.1.2]
- CDO87_00975: preprotein translocase subunit TatB [K04085; EC 2.8.1.-]
- CDO87_19665: tRNA 2-thiouridine(34) synthase MnmA [K00566; EC 2.8.1.13]
- CDO87_06525: molybdenum cofactor biosynthesis protein MoaE [K03635; EC 2.8.1.12]
- CDO87_18705: GTP 3',8-cyclase MoaA [K03639; EC 4.1.99.22]
- moaD (CDO87_06520): molybdopterin converting factor subunit 1 [K03636]
- CDO87_21000: hypothetical protein [K03636]
- moaC (CDO87_21995): cyclic pyranopterin monophosphate synthase MoaC [K03637; EC 4.6.1.17]
- moaB (CDO87_12925): molybdenum cofactor biosynthesis protein B [K03638; EC 2.7.7.75]

This pathway is Sulfur relay system - Sagittula sp. P11.
KEGG pathway sagu04122
Class: Genetic Information Processing > Folding, sorting and degradation

Ubiquitin and ubiquitin-like proteins (Ubls) are signalling messengers that control many cellular functions, such as cell proliferation, apoptosis, and DNA repair. It is suggested that Ub-protein modification evolved from prokaryotic sulfurtransfer systems. Molybdenum cofactor (Moco) and thiamin are sulfur-containing cofactors whose biosynthesis includes a key sulfur transfer step that uses unique sulfur carrier proteins, MoaD and ThiS. Ubiquitin, MoaD, and ThiS are all structurally related proteins whose C-termini are activated through adenylation by homologous E1-like enzymes. s2T biosynthesis may share similar chemistry with Moco and thiamin synthesis. In Saccharomyces cerevisiae, Urm1 and Uba4 function as part of a ubl protein conjugation system, though they have sequence homology to bacterial sulfur-transfer enzymes and the ability to function in sulfur transfer.
